C5-Branched dibasic acid metabolism in Campylobacter hominis (strain ATCC BAA-381 / LMG 19568 / NCTC 13146 / CH001A)
Subsystem of Path2Models BMID000000141160, a genome-scale metabolic model of Campylobacter hominis (strain ATCC BAA-381 / LMG 19568 / NCTC 13146 / CH001A). It holds 5 reactions and 9 genes.
The model assigns no subsystems; reactions are grouped by the KEGG pathway of their KEGG reaction, so a group may be only a fragment of its pathway. Arrows are two-way because the pipeline did not curate directions.

- H2O + citraconate(2-) ⇌ D-erythro-3-methylmalate(2-) in the intracellular. R03898 (EC 4.2.1.35), encoded by CHAB381_0124 or CHAB381_1265.
- NADH(2-) + CO(2) + 2-oxobutanoate ⇌ D-erythro-3-methylmalate(2-) + NAD(+) in the intracellular. (2R,3S)-3-methylmalate:NAD+ oxidoreductase (EC 1.1.1.85, 1.1.1.n5), encoded by CHAB381_1264.
- H2O + citraconate(2-) ⇌ D-citramalate(2-) in the intracellular. (R)-2-Methylmalate hydro-lyase (EC 4.2.1.35), encoded by CHAB381_0124 or CHAB381_1265.
- H(+) + 2 pyruvate ⇌ CO(2) + 2-acetyllactate in the intracellular. pyruvate:pyruvate acetaldehydetransferase (decarboxylating) (EC 2.2.1.6, 4.1.3.18), encoded by CHAB381_1165 or CHAB381_1166 or MetaCyc_GHCX_1169_MONOMER or MetaCyc_GHCX_1170_MONOMER.
- CoA + itaconate(2-) + ATP ⇌ itaconyl-CoA(5-) + ADP + phosphate in the intracellular. Itaconate:CoA ligase (ADP-forming) (EC 6.2.1.5), encoded by CHAB381_1137 or CHAB381_1138.